# Cardiolipin Biosynthesis CL(15:0/a-15:0/16:0/17:0) (SMP0300342)

Organism: Mus musculus
Category: Metabolite Pathway / Metabolic

## Reactions among these elements
1. Dihydroxyacetone phosphate + NADH => Glycerol 3-phosphate + NAD; enzyme: Glycerol-3-phosphate dehydrogenase [NAD(+)], cytoplasmic (Gpd1)
2. CDP-DG(15:0/15:0) + Glycerol 3-phosphate => PGP(15:0/15:0) + Cytidine monophosphate; enzyme: CDP-diacylglycerol--glycerol-3-phosphate 3-phosphatidyltransferase, mitochondrial

## Proteins
Glycerol-3-phosphate dehydrogenase [NAD(+)], cytoplasmic (Gpd1, P13707); Glycerol-3-phosphate dehydrogenase [NAD(+)], cytoplasmic (Gpd1, Q5DTS5); 1-Acyl-sn-glycerol-3-phosphate acyltransferase epsilon (Agpat5, Q9D1E8); 1-acyl-sn-glycerol-3-phosphate acyltransferase epsilon (Agpat5, Q8CGN6); Phosphatidate cytidylyltransferase 2 (Cds2, Q99L43); Phosphatidate cytidylyltransferase 2 (Cds2, Q6NSU1); CDP-diacylglycerol--glycerol-3-phosphate 3-phosphatidyltransferase, mitochondrial (Pgs1, Q8BHF7); CDP-diacylglycerol--glycerol-3-phosphate 3-phosphatidyltransferase, mitochondrial (Pgs1, Q8R4R7); Phosphatidylglycerophosphatase and protein-tyrosine phosphatase 1 (Ptpmt1, Q66GT5); Phosphatidylglycerophosphatase and protein-tyrosine phosphatase 1 (Ptpmt1, Q9D622); Glycerol-3-phosphate acyltransferase; Cardiolipin synthase

## Genes in the diagram
Gpam, Crls1

## Metabolites
CDP-DG(15:0/15:0); Coenzyme A; Cytidine monophosphate; Cytidine triphosphate; Dihydroxyacetone phosphate; Glycerol 3-phosphate; Hydrogen Ion; LysoPA(15:0/0:0); NAD; NADH; Oleoyl-CoA; PA(15:0/15:0); PG(16:0/16:0); PGP(15:0/15:0); Phosphate; Pyrophosphate; Tetradecanoyl-CoA ; Water

## Description
Cardiolipin (CL) is an important component of the inner mitochondrial membrane where it constitutes about 20% of the total lipid composition. It is essential for the optimal function of numerous enzymes that are involved in mitochondrial energy metabolism (Wikipedia). Cardiolipin biosynthesis occurs mainly in the mitochondria, but there also exists an alternative synthesis route for CDP-diacylglycerol that takes place in the endoplasmic reticulum. This second route may supplement this pathway. All membrane-localized enzymes are coloured dark green in the image. First, dihydroxyacetone phosphate (or glycerone phosphate) from glycolysis is used by the cytosolic enzyme glycerol-3-phosphate dehydrogenase [NAD(+)] to synthesize sn-glycerol 3-phosphate. Second, the mitochondrial outer membrane enzyme glycerol-3-phosphate acyltransferase esterifies an acyl-group to the sn-1 position of sn-glycerol 3-phosphate to form 1-acyl-sn-glycerol 3-phosphate (lysophosphatidic acid or LPA). Third, the enzyme 1-acyl-sn-glycerol-3-phosphate acyltransferase converts LPA into phosphatidic acid (PA or 1,2-diacyl-sn-glycerol 3-phosphate) by esterifying an acyl-group to the sn-2 position of the glycerol backbone. PA is then transferred to the inner mitochondrial membrane to continue cardiolipin synthesis. Fourth, magnesium-dependent phosphatidate cytidylyltransferase catalyzes the conversion of PA into CDP-diacylglycerol. Fifth, CDP-diacylglycerol--glycerol-3-phosphate 3-phosphatidyltransferase synthesizes phosphatidylglycerophosphate (PGP). Sixth, phosphatidylglycerophosphatase and protein-tyrosine phosphatase dephosphorylates PGP to form phosphatidylglycerol (PG). Last, cardiolipin synthase catalyzes the synthesis of cardiolipin by transferring a phosphatidyl group from a second CDP-diacylglycerol to PG. It requires a divalent metal cation cofactor.

## References
PMID 3027100, PMID 3755721, PMID 3015943, PMID 1721057, PMID 16682971, PMID 16141072